One subsystem of GCA_025147325.1 (dienerlab/2026_strain_course), a genome-scale metabolic model of an organism or community that the file does not name: 5 reactions and 2 genes.

- L-Glutamine ⇌ D-Glutamine in the cytosol. glutamine racemase (EC 5.1.1.10, 5.1.1.1), encoded by CP102262_1_1297 or CP102262_1_70.
- L-Serine ⇌ D-Serine in the cytosol. serine racemase (EC 5.1.1.10, 5.1.1.1), encoded by CP102262_1_1297 or CP102262_1_70.
- Ornithine ⇌ D-Ornithine in the cytosol. ornithine racemase (EC 5.1.1.10, 5.1.1.1), encoded by CP102262_1_1297 or CP102262_1_70.
- L-Cysteine ⇌ D-Cysteine in the cytosol. 2-Amino-3-mercaptopropionic acid racemase (EC 5.1.1.10, 5.1.1.1), encoded by CP102262_1_1297 or CP102262_1_70.
- L-Amino acid ⇌ D-Amino acid in the cytosol. amino-acid racemase (EC 5.1.1.10, 5.1.1.1), encoded by CP102262_1_1297 or CP102262_1_70.

Genes: CP102262_1_1297, CP102262_1_70

Subsystem: staphylopine biosynthesis